Generated by homology with MetaCyc database (JunGeng/Microbiota-D3): inosine-5'-phosphate biosynthesis III
Organism: [Ruminococcus] lactaris ATCC 29176
3 reactions and 3 genes.

1. inosine monophosphate cyclohydrolase;IMP cyclohydrolase (IMPCYCLOHYDROLASE-RXN), EC 3.5.4.10
   IMP + H2O ⇌ 5-formamido-1-(5-phospho-D-ribosyl)-imidazole-4-carboxamide  (system)
   Genes: NQ541_RS01730

2. phosphoribosylaminoimidazole-succinocarboxamide synthase;phosphoribosylamidoimidazole-succinocarboxamide synthetase (SAICARSYN-RXN), EC 6.3.2.6
   ATP + L-aspartate + 5-amino-1-(5-phospho-D-ribosyl)imidazole-4-carboxylate → ADP + 5'-phosphoribosyl-4-(N-succinocarboxamide)-5-aminoimidazole + H+ + phosphate  (system)
   Genes: NQ541_RS00830

3. adenylosuccinate lyase;SAICAR lyase;5'-phosphoribosyl-4-(N-succinocarboxamide)-5-aminoimidazole lyase (AICARSYN-RXN), EC 4.3.2.2
   5'-phosphoribosyl-4-(N-succinocarboxamide)-5-aminoimidazole ⇌ 5-amino-1-(5-phospho-D-ribosyl)imidazole-4-carboxamide + fumarate  (system)
   Genes: purB